Arginine biosynthesis - Yersinia pestis Angola
KEGG pathway ypg00220
Organism: Yersinia pestis Angola (Prokaryotes > Bacteria > Enterobacteria > Yersinia)
Projected from a reference pathway through KEGG orthologs, so not all of it need apply to this organism.
Class: Metabolism > Amino acid metabolism

Ornithine biosynthesis, glutamate => ornithine (module M00028, complete in this genome):
1) L-Glutamate => N-Acetyl-L-glutamate. Acetyl-CoA + L-Glutamate <=> CoA + N-Acetyl-L-glutamate (R00259, EC 2.3.1.1). Catalysed by amino-acid N-acetyltransferase: argA (YpAngola_A3229).
2) N-Acetyl-L-glutamate => N-Acetyl-L-glutamate 5-phosphate. ATP + N-Acetyl-L-glutamate <=> ADP + N-Acetyl-L-glutamate 5-phosphate (R02649, EC 2.7.2.8). Catalysed by acetylglutamate kinase: argB (YpAngola_A3897).
3) N-Acetyl-L-glutamate 5-phosphate => N-Acetyl-L-glutamate 5-semialdehyde. N-Acetyl-L-glutamate 5-semialdehyde + Orthophosphate + NADP+ <=> N-Acetyl-L-glutamate 5-phosphate + NADPH + H+ (R03443, EC 1.2.1.38). Catalysed by N-acetyl-gamma-glutamyl-phosphate reductase: argC (YpAngola_A3898).
4) N-Acetyl-L-glutamate 5-semialdehyde => N-Acetylornithine. N-Acetylornithine + 2-Oxoglutarate <=> N-Acetyl-L-glutamate 5-semialdehyde + L-Glutamate (R02283, EC 2.6.1.11). Catalysed by acetylornithine/N-succinyldiaminopimelate aminotransferase: argD (YpAngola_A3704).
5) N-Acetylornithine => L-Ornithine. N-Acetylornithine + H2O <=> Acetate + L-Ornithine (R00669, EC 3.5.1.16). Catalysed by acetylornithine deacetylase: argE (YpAngola_A3899).

Arginine biosynthesis, ornithine => arginine (module M00844, complete in this genome):
1) Carbamoyl phosphate + L-Ornithine => L-Citrulline. Carbamoyl phosphate + L-Ornithine <=> Orthophosphate + L-Citrulline (R01398, EC 2.1.3.3). Catalysed by ornithine carbamoyltransferase: argF (YpAngola_A4042).
2) L-Citrulline + L-Aspartate => N-(L-Arginino)succinate. ATP + L-Citrulline + L-Aspartate <=> AMP + Diphosphate + N-(L-Arginino)succinate (R01954, EC 6.3.4.5). Catalysed by argininosuccinate synthase: argG (YpAngola_A1695).
3) N-(L-Arginino)succinate => L-Arginine + Fumarate. N-(L-Arginino)succinate <=> Fumarate + L-Arginine (R01086, EC 4.3.2.1). Catalysed by argininosuccinate lyase: argH (YpAngola_A3896).

Further reactions:
N-Acetyl-L-citrulline => L-Citrulline. N-Acetyl-L-citrulline + H2O <=> Acetate + L-Citrulline (R09107, EC 3.5.1.16). Catalysed by acetylornithine deacetylase: argE.
Ammonia => L-Glutamine. ATP + L-Glutamate + Ammonia <=> ADP + Orthophosphate + L-Glutamine (R00253, EC 6.3.1.2). Catalysed by glutamine synthetase: glnA (YpAngola_A0030).
L-Glutamate <=> Ammonia. L-Glutamate + NADP+ + H2O <=> 2-Oxoglutarate + Ammonia + NADPH + H+ (R00248, EC 1.4.1.4). Catalysed by glutamate dehydrogenase (NADP+): gdhA (YpAngola_A4089).
L-Glutamine => Ammonia. L-Glutamine + H2O <=> L-Glutamate + Ammonia (R00256, EC 3.5.1.2). Catalysed by glutaminase: YpAngola_A0147, YpAngola_A2130.
Urea => Ammonia + HCO3-. Urea + 2 H2O <=> HCO3- + 2 Ammonia (R13420, EC 3.5.1.5). Catalysed by urease subunit alpha: ureC (YpAngola_A3556); urease subunit beta: ureB (YpAngola_A3555).
2-Oxoglutarate => L-Glutamate. L-Alanine + 2-Oxoglutarate <=> Pyruvate + L-Glutamate (R00258, EC 2.6.1.2). Catalysed by alanine-synthesizing transaminase: YpAngola_A1819.
2-Oxoglutarate => L-Glutamate. L-Aspartate + 2-Oxoglutarate <=> Oxaloacetate + L-Glutamate (R00355, EC 2.6.1.1). Catalysed by aspartate aminotransferase: YpAngola_A1976.

Compounds on the reference map, across all species:
CO2; Ammonia; L-Glutamate; 2-Oxoglutarate; L-Aspartate; L-Arginine; L-Glutamine; L-Ornithine; Urea; Fumarate; Carbamoyl phosphate; L-Citrulline; N-Acetylornithine; N-Acetyl-L-glutamate; Urea-1-carboxylate; N-Acetyl-L-glutamate 5-semialdehyde; N-(L-Arginino)succinate; N-Acetyl-L-glutamate 5-phosphate; N-Acetyl-L-citrulline; LysW-L-glutamate; LysW-L-glutamyl 5-phosphate; LysW-L-glutamate 5-semialdehyde; LysW-L-ornithine

Modules complete in this genome:
Ornithine biosynthesis, glutamate => ornithine (M00028)
Arginine biosynthesis, ornithine => arginine (M00844)

Related pathways:
Citrate cycle (TCA cycle); Pyrimidine metabolism; Alanine, aspartate and glutamate metabolism; Arginine and proline metabolism; D-Amino acid metabolism; Nitrogen metabolism
